# Nucleotide excision repair - Sorangium cellulosum So ce56
KEGG pathway scl03420
Organism: Sorangium cellulosum So ce56 (Prokaryotes > Bacteria > Myxococcota > Sorangium)
Projected from a reference pathway through KEGG orthologs, so not all of it need apply to this organism.
Class: Genetic Information Processing > Replication and repair

Nucleotide excision repair (NER) is a mechanism to recognize and repair bulky DNA damage caused by compounds, environmental carcinogens, and exposure to UV-light. In humans hereditary defects in the NER pathway are linked to at least three diseases: xeroderma pigmentosum (XP), Cockayne syndrome (CS), and trichothiodystrophy (TTD). The repair of damaged DNA involves at least 30 polypeptides within two different sub-pathways of NER known as transcription-coupled repair (TCR-NER) and global genome repair (GGR-NER). TCR refers to the expedited repair of lesions located in the actively transcribed strand of genes by RNA polymerase II (RNAP II). In GGR-NER the first step of damage recognition involves XPC-hHR23B complex together with XPE complex (in prokaryotes, uvrAB complex). The following steps of GGR-NER and TCR-NER are similar.

Genes
- mfd (sce2633): transcription-repair coupling factor [K03723; EC 5.6.2.4]
- uvrA1 (sce2571): excinuclease ABC subunit [K03701]
- uvrA2 (sce3785): excinuclease ABC subunit [K03701]
- uvrA4 (sce8597): excinuclease ABC subunit [K03701]
- uvrB (sce0664): excinuclease ABC, [K03702]
- uvrC (sce7397): excinuclease ABC, subunit [K03703]
